Exchange and demand reactions in Gardnerella vaginalis 409-05
Subsystem of 553190.4 (emmamglass/Gardnerella_Pangenome), a genome-scale metabolic model of Gardnerella vaginalis 409-05. It holds 45 reactions.

Boundary reactions, extracellular, both ways: TPP; 4MOP; Ca2+; Na+; Dethiobiotin; Manganese(IV) oxide; Fe2+; Mg; Cl-; FADH2; ps_BS; K+; Tetrathionate; Mn2+; 3MOP; L-Histidine; Co3+; H+; O2; methymenaquinol 7; Phosphate; L-Alanine; L-Arginine; L-Asparagine; L-Aspartate; L-Cysteine; L-Glutamine; L-Glutamate; Glycine; L-Isoleucine; L-Leucine; L-Lysine; L-Methionine; L-Phenylalanine; L-Proline; L-Serine; L-Threonine; L-Tryptophan; L-Tyrosine; L-Valine; D-Glucose; Co2+; Histidine; N2.
Boundary reactions, cytosol, leaves the system: Biomass.